ThominisUnknown (maureencarey/paradigm): genome-scale metabolic model of an organism or community that the file does not name
File with_biomass_ThominisUnknown.xml in the GitHub repository maureencarey/paradigm.

The model has 836 reactions, 863 metabolites and 182 genes. Metabolites by compartment: cytosol 694, extracellular space 153, periplasm 9, mitochondrion 2, chloroplast 2, compartment x 1, compartment f 1, extracellular 1.
The model file names no subsystems; reactions are grouped by the subsystem or pathway that their identifiers have in BiGG, VMH, KEGG or MetaCyc, so a group may be only a fragment of its pathway.

Subsystems (reactions, genes):
- Exchange and demand reactions: 155, 0
- Transport: 128, 21
- Glycerolipid metabolism: 72, 4
- Reactions with no subsystem: 62, 26
- Nucleotide Salvage Pathway: 43, 20
- Transport, extracellular: 41, 8
- Cofactor and Prosthetic Group Biosynthesis: 31, 22
- Glycerophospholipid metabolism: 29, 10
- Cell Envelope Biosynthesis: 20, 6
- tRNA charging: 19, 22
- Fatty acid synthesis: 19, 2
- Membrane Lipid Metabolism: 15, 3
- Alternate Carbon Metabolism: 14, 13
- Glycolysis / Gluconeogenesis: 13, 13
- Fatty Acid Metabolism: 10, 3
- Pentose phosphate pathway: 9, 6
- Fatty acid activation: 8, 2
- Transport, Inner Membrane: 8, 2
- Oxidative Phosphorylation: 7, 9
- Phospholipid Biosynthesis: 7, 8
- Fatty acid elongation: 6, 1
- Starch and sucrose metabolism: 5, 4
- Glycine and Serine Metabolism: 4, 4
- Cysteine Metabolism: 4, 5
- Nucleotides: 4, 5
- Methylglyoxal Metabolism: 3, 2
- Methionine Metabolism: 3, 2
- Nucleotide Metabolism: 3, 3
- Cholesterol metabolism: 3, 2
- Fructose and mannose metabolism: 3, 2
- Sphingolipid metabolism: 3, 3
- Valine, leucine and isoleucine degradation: 3, 2
- Folate biosynthesis: 3, 1
- Biomass and maintenance functions: 2, 3
- Aminosugars metabolism: 2, 2
- Aromatic Compounds Degradation, Toluene Pathway: 2, 1
- Lipid & Cell Wall Metabolism: 2, 1
- Transport, chloroplast: 2, 2
- Amino sugar and nucleotide sugar metabolism: 2, 2
- Drug metabolism - cytochrome P450: 2, 1
- Pantothenate and CoA biosynthesis: 2, 1
- Vitamin B6 metabolism: 2, 1
- Pyruvate metabolism: 2, 2
- Lipids: 2, 2
- Alanine and Aspartate Metabolism: 2, 3
- Purine and Pyrimidine Biosynthesis: 2, 4
- Glutathione metabolism: 2, 1
- Pyrimidine metabolism: 2, 2
- Selenoamino acid metabolism: 2, 1
- N-Glycan biosynthesis: 2, 2
- One carbon pool by folate: 2, 1
- Folate Metabolism: 1, 1
- Glutamate metabolism: 1, 1
- Transport, Peroxisomal: 1, 1
- Teichoic acid biosynthesis: 1, 1
- Aminosugar metabolism: 1, 1
- iron metabolism: 1, 2
- Gluconeogenesis: 1, 1
- Glycerolipid Synthesis: 1, 1
- Cofactor recycling: 1, 1
- Drug metabolism - other enzymes: 1, 1
- ROS Detoxification: 1, 1
- Cofactor and Prosthetic Group Metabolism: 1, 1
- Pentose and glucuronate interconversions: 1, 1
- Riboflavin metabolism: 1, 1
- Fatty acid biosynthesis: 1, 2
- Transport, Mitochondrial: 1, 1
- Xylose Metabolism: 1, 1
- Energy Metabolism: 1, 1
- Transport, mitochondria: 1, 1
- Cofactor and Prosthetic Group Biosynthesis, Pantothenate and CoA Biosynthesis: 1, 1
- Carbohydrates and related molecules: 1, 1
- Threonine and Lysine Metabolism: 1, 1
- Purine metabolism: 1, 1
- Phospholipid Metabolism: 1, 1
- Quinone Biosynthesis: 1, 1
- Nitrite metabolism: 1, 1
- Aromatic Compound degradation: 1, 1
- Pyruvate metabolism;Glyoxylate metabolism: 1, 1
- Arginine and proline metabolism: 1, 1
- Anaplerotic Reactions: 1, 1
- Fatty Acid Degradation: 1, 2
- Other Amino Acid Metabolism: 1, 1
- Translation: 1, 1
- Central Metabolism: 1, 1
- Redox Metabolism: 1, 1
- Transport, flagella: 1, 1
- Biosynthesis of unsaturated fatty acids: 1, 1
- Alternate Carbon, Butanediol Metabolism: 1, 3
- SUC transport: 1, 0
- Glycolysis/Gluconeogensis/Butanoate metabolism: 1, 0
- Amino acids and related molecules: 1, 0
- Phosphoglycerolipid metabolism: 1, 0
- Intracellular demand: 1, 0

Biomass reaction generic_biomass: 0.1364 L-Alanine + 0.1349 L-Arginine + 0.6245 L-Asparagine + 0.2994 L-Aspartate + 60.01 ATP + 0.0674 L-Cysteine + 0.1353 L-Glutamine + 0.3505 L-Glutamate + 0.1827 Glycine + 0.1063 L_Histidine + 0.3566 L-Isoleucine + 0.3405 L-Leucine + 0.5124 L-Lysine + 0.1019 L-Methionine + 0.1823 L-Phenylalanine + 0.1085 L-Proline + 0.3055 L-Serine + 0.2045 L-Threonine + 0.02095 L-Tryptophan + 0.1379 L-Tyrosine + 0.203 L-Valine => 59.81 ADP + biomass + 59.81 H+ + 59.806 Phosphate

Biomass reaction protein aggregate reaction for biomass: 0.1364 L-Alanyl-tRNA(Ala) + 0.1349 L-Arginyl-tRNA(Arg) + 0.6245 L-Asparaginyl-tRNA(Asn) + 0.2994 L-Aspartyl-tRNA(Asp) + 0.0674 L-Cysteinyl-tRNA(Cys) + 0.1 N Formylmethionyl tRNA + 0.1353 L-Glutaminyl-tRNA(Gln) + 0.3505 L-Glutamyl-tRNA(Glu) + 0.1827 Glycyl-tRNA(Gly) + 0.1063 L Histidyl tRNA His + 0.3566 L-Isoleucyl-tRNA(Ile) + 0.3405 L-Leucyl-tRNA(Leu) + 0.5124 L-Lysine-tRNA (Lys) + 0.1019 L-Methionyl-tRNA (Met) + 0.1823 L-Phenylalanyl-tRNA(Phe) + 0.1085 L-Prolyl-tRNA(Pro) + 0.3055 L-Seryl-tRNA(Ser) + 0.2045 L-Threonyl-tRNA(Thr) + 0.02095 L-Tryptophanyl-tRNA(Trp) + 0.1379 L-Tyrosyl-tRNA(Tyr) + 0.203 L-Valyl-tRNA(Val) => protein